One subsystem of Metamodel_130_non_blocked (migp11/consistency-analysis), a genome-scale metabolic model of an organism or community that the file does not name: 10 reactions.
The model file names no subsystems; reactions are grouped by the subsystem or pathway that their identifiers have in BiGG, VMH, KEGG or MetaCyc, so a group may be only a fragment of its pathway.

1. (R)-Malate:NAD+ oxidoreductase (decarboxylating), EC 1.1.1.83
   NAD + D-Malate -> CO2 + NADH + Pyruvate  (cytosol)

2. Butanoyl-CoA:orthophosphate butanoyltransferase, EC 2.3.1.19
   Phosphate + Butyryl-CoA + H+ <-> Butanoylphosphate + CoA  (cytosol)

3. ATP:butyrate 1-phosphotransferase, EC 2.7.2.7
   H+ + Butyrate + ATP <-> ADP + Butanoylphosphate  (cytosol)

4. Acetoacetate:CoA ligase (AMP-forming), EC 6.2.1.16
   Acetoacetate + H+ + CoA + ATP -> PPi + Acetoacetyl-CoA + AMP  (cytosol)

5. 4-Hydroxybutanoate:NAD+ oxidoreductase, EC 1.1.1.61, 1.2.1.16
   4-Hydroxybutanoate + NAD <-> 4-Oxobutanoate + NADH + H+  (cytosol)

6. (R,R)-Butane-2,3-diol:NAD+ oxidoreductase, EC 1.1.1.4
   NAD + BDOH <-> (R)-3-Hydroxybutan-2-one_C4H8O2 + NADH + H+  (cytosol)

7. Butanoyl-CoA:acetate CoA-transferase, EC 2.8.3.8
   Butyryl-CoA + Acetate <-> Acetyl-CoA + Butyrate  (cytosol)

8. acetyl-CoA: 4-hydroxybutanoate CoA transferase, EC 2.8.3.-
   Acetyl-CoA + 4-Hydroxybutanoate <-> Acetate + 4-Hydroxybutyryl-CoA  (cytosol)

9. 4-hydroxybutyryl-CoA dehydratase, EC 4.2.1.120
   4-Hydroxybutyryl-CoA <-> H2O + 3-Butenoyl-CoA  (cytosol)

10. Vinylacetyl-CoA delta3-delta2-isomerase, EC 5.3.3.3
   3-Butenoyl-CoA <-> Crotonyl-CoA  (cytosol)

Subsystem: Butanoate metabolism